Parageobacillus_toebii_MAG_01_testmultiplegenomes (TheMEMOLab/SalmonMicrobialGenomeAtlas_SMGA): Valine, leucine, and isoleucine metabolism
Organism: Parageobacillus toebii
15 reactions and 11 genes.

- (R)-2,3-Dihydroxy-3-methylpentanoate + Nicotinamide adenine dinucleotide phosphate <=> (R)-3-Hydroxy-3-methyl-2-oxopentanoate + proton + Nicotinamide adenine dinucleotide phosphate - reduced in the cytosol. (R)-2,3-Dihydroxy-3-methylpentanoate:NADP+ oxidoreductase, encoded by Parageobacillus_toebii_MAG_01__testmultiplegenomes.RAST.CDS.1482.
- Flavin adenine dinucleotide oxidized + Isovaleryl-CoA <=> 3-methylbut-2-enoyl-CoA(4-) + Flavin adenine dinucleotide reduced in the cytosol. 3-Methylbutanoyl-CoA:(acceptor) 2,3-oxidoreductase, encoded by Parageobacillus_toebii_MAG_01__testmultiplegenomes.RAST.CDS.2042.
- 3-hydroxy-2-methylpropanoate + Nicotinamide adenine dinucleotide => 2-methyl-3-oxopropanoate + proton + Nicotinamide adenine dinucleotide - reduced in the cytosol. 3 hydroxyisobutyrate dehydrogenase, encoded by Parageobacillus_toebii_MAG_01__testmultiplegenomes.RAST.CDS.1182.
- D-erythro-3-Methylmalate + Nicotinamide adenine dinucleotide => 2-Oxobutanoate + Carbon dioxide + Nicotinamide adenine dinucleotide - reduced in the cytosol. (2R,3S)-3-methylmalate:NAD+ oxidoreductase, encoded by Parageobacillus_toebii_MAG_01__testmultiplegenomes.RAST.CDS.1201.
- 2-Oxobutanoate + Hydroxy ethyl Thiamin diphosphate <=> (S)-2-Aceto-2-hydroxybutanoate + Thiamine diphosphate in the cytosol. (S)-2-Aceto-2-hydroxybutanoate pyruvate-lyase (carboxylating), encoded by Parageobacillus_toebii_MAG_01__testmultiplegenomes.RAST.CDS.1481.
- proton + Pyruvate + Thiamine diphosphate => Carbon dioxide + Hydroxy ethyl Thiamin diphosphate in the cytosol. pyruvatethiamin diphosphate acetaldehydetransferase, encoded by Parageobacillus_toebii_MAG_01__testmultiplegenomes.RAST.CDS.1481 or (Parageobacillus_toebii_MAG_01__testmultiplegenomes.RAST.CDS.2232 and Parageobacillus_toebii_MAG_01__testmultiplegenomes.RAST.CDS.2233).
- S-Acetyldihydrolipoamide + Thiamine diphosphate => Hydroxy ethyl Thiamin diphosphate + lipoamide in the cytosol. Lipoamide synthase, encoded by Parageobacillus_toebii_MAG_01__testmultiplegenomes.RAST.CDS.2233 and Parageobacillus_toebii_MAG_01__testmultiplegenomes.RAST.CDS.2232.
- 3-Carboxy-2-hydroxy-4-methylpentanoate + Nicotinamide adenine dinucleotide <=> 3-Carboxy-4-methyl-2-oxopentanoate + proton + Nicotinamide adenine dinucleotide - reduced in the cytosol. 3-isopropylmalate dehydrogenase (EC 1.1.1.85), encoded by Parageobacillus_toebii_MAG_01__testmultiplegenomes.RAST.CDS.1201.
- 3-Carboxy-2-hydroxy-4-methylpentanoate <=> 2-Isopropylmaleate + Water in the cytosol. 3-isopropylmalate dehydratase (EC 4.2.1.33), encoded by Parageobacillus_toebii_MAG_01__testmultiplegenomes.RAST.CDS.1200 or Parageobacillus_toebii_MAG_01__testmultiplegenomes.RAST.CDS.1200.
- 2-Isopropylmaleate + Water <=> 3-Carboxy-3-hydroxy-4-methylpentanoate in the cytosol. 2-isopropylmalate hydratase (EC 4.2.1.33), encoded by Parageobacillus_toebii_MAG_01__testmultiplegenomes.RAST.CDS.1200 or Parageobacillus_toebii_MAG_01__testmultiplegenomes.RAST.CDS.1200.
- 3-Carboxy-3-hydroxy-4-methylpentanoate + Coenzyme A + proton <=> 3-methyl-2-oxobutanoate + Acetyl-CoA + Water in the cytosol. 3-methyl-2-oxobutanoate synthase, encoded by Parageobacillus_toebii_MAG_01__testmultiplegenomes.RAST.CDS.1483.
- (R)-2,3-Dihydroxy-3-methylbutanoate + Nicotinamide adenine dinucleotide phosphate <=> (S)-2-Acetolactate + proton + Nicotinamide adenine dinucleotide phosphate - reduced in the cytosol. ketol-acid reductoisomerase (2,3-dihydroxy-3-methylbutanoate) (EC 1.1.1.383, 1.1.1.86), encoded by Parageobacillus_toebii_MAG_01__testmultiplegenomes.RAST.CDS.1482.
- (R)-2,3-Dihydroxy-3-methylbutanoate + Nicotinamide adenine dinucleotide phosphate <=> 2-Oxo-3-hydroxyisovalerate + proton + Nicotinamide adenine dinucleotide phosphate - reduced in the cytosol. ketol-acid reductoisomerase (2,3-dihydroxy-3-methylbutanoate), encoded by Parageobacillus_toebii_MAG_01__testmultiplegenomes.RAST.CDS.1482.
- 2-methylacetoacetyl-CoA(4-) + Coenzyme A => Acetyl-CoA + Propanoyl-CoA in the cytosol. 2-Methylacetyl-CoA thiolase (EC 2.3.1.16, 2.3.1.9), encoded by Parageobacillus_toebii_MAG_01__testmultiplegenomes.RAST.CDS.2173.
- proton + (S)-methylmalonyl-CoA(5-) => Carbon dioxide + Propanoyl-CoA in the cytosol. Methylmalonyl Coenzyme A Decarboxylase (EC 4.1.1.41, 4.1.1.9), encoded by Parageobacillus_toebii_MAG_01__testmultiplegenomes.RAST.CDS.150.